Purine metabolism in Staphylococcus aureus
Subsystem of 1280.0 (lanl/friendlyNets), a genome-scale metabolic model of Staphylococcus aureus. It holds 69 reactions and 55 genes.
The model file names no subsystems; reactions are grouped by the subsystem or pathway that their identifiers have in BiGG, VMH, KEGG or MetaCyc, so a group may be only a fragment of its pathway.

- XTP + H2O -> XMP + PPi + 2 H+ in the cytosol. XTP pyrophosphohydrolase (EC 3.6.1.-, 3.6.1.19, 3.6.1.66), encoded by WP_000659317.1.
- H2O + ATP + L-Glutamine + XMP -> PPi + AMP + L-Glutamate + 3 H+ + GMP in the cytosol. Xanthosine-5'-phosphate:L-glutamine amido-ligase (AMP-forming) (EC 6.3.5.2), encoded by WP_000424966.1 or WP_000424966.1.
- GMP + NADPH + 2 H+ -> NADP + NH3 + IMP in the cytosol. inosine-5'-phosphate:NADP+ oxidoreductase (aminating) (EC 1.6.6.8, 1.7.1.7), encoded by WP_000688126.1.
- GTP + L-Aspartate + IMP -> Phosphate + GDP + 2 H+ + Adenylosuccinate in the cytosol. IMP:L-aspartate ligase (GDP-forming) (EC 6.3.4.4), encoded by WP_000095327.1.
- Adenylosuccinate <-> Fumarate + AMP in the cytosol. N6-(1,2-dicarboxyethyl)AMP AMP-lyase (fumarate-forming) (EC 4.3.2.2), encoded by WP_000572878.1 or WP_000572878.1.
- SAICAR <-> H+ + Fumarate + AICAR in the cytosol. 1-(5'-Phosphoribosyl)-5-amino-4-(N-succinocarboxamide)-imidazole AMP-lyase (EC 4.3.2.2), encoded by WP_000572878.1.
- AICAR + PPi + H+ <-> 5-Amino-4-imidazolecarboxyamide + PRPP in the cytosol. 1-(5'-Phosphoribosyl)-5-amino-4-imidazolecarboxamide:pyrophosphate phosphoribosyltransferase (EC 2.4.2.7), encoded by WP_000364542.1.
- PRPP + HYXN -> IMP + PPi + H+ in the cytosol. IMP:diphosphate phospho-D-ribosyltransferase (EC 2.4.2.8), encoded by WP_000551283.1.
- H2O + IMP -> Phosphate + Inosine in the cytosol. Inosine 5'-monophosphate phosphohydrolase (EC 3.1.3.5, 3.1.3.99), encoded by WP_000645780.1.
- Phosphate + Inosine <-> Ribose 1-phosphate + HYXN in the cytosol. inosine:phosphate alpha-D-ribosyltransferase (EC 2.4.2.1, 2.4.2.15), encoded by WP_000160304.1 or WP_000843292.1.
- H2O + Inosine <-> D-Ribose + HYXN in the cytosol. Inosine ribohydrolase (EC 3.2.2.1, 3.2.2.2, 3.2.2.8), encoded by WP_000823215.1.
- H2O + Adenosine <-> D-Ribose + Adenine in the cytosol. Adenosine ribohydrolase (EC 3.2.2.1, 3.2.2.7, 3.2.2.8), encoded by WP_000823215.1.
- PRPP + Adenine -> PPi + AMP + H+ in the cytosol. AMP:diphosphate phospho-D-ribosyltransferase (EC 2.4.2.7, 2.4.2.8), encoded by WP_000364542.1.
- Phosphate + Adenosine <-> Adenine + Ribose 1-phosphate in the cytosol. Adenosine:phosphate alpha-D-ribosyltransferase (EC 2.4.2.1), encoded by WP_000160304.1 or WP_000843292.1.
- Phosphate + Deoxyadenosine <-> Adenine + deoxyribose-1-phosphate in the cytosol. Deoxyadenosine:orthophosphate ribosyltransferase (EC 2.4.2.1), encoded by WP_000160304.1 or WP_000843292.1.
- Phosphate + Deoxyguanosine <-> Guanine + deoxyribose-1-phosphate in the cytosol. Deoxyguanosine:orthophosphate ribosyltransferase (EC 2.4.2.1, 2.4.2.4), encoded by WP_000160304.1 or WP_000843292.1.
- Phosphate + Guanosine <-> Guanine + Ribose 1-phosphate in the cytosol. guanosine:phosphate alpha-D-ribosyltransferase (EC 2.4.2.1, 2.4.2.15), encoded by WP_000160304.1 or WP_000843292.1.
- PRPP + Guanine -> PPi + H+ + GMP in the cytosol. GMP:diphosphate 5-phospho-alpha-D-ribosyltransferase (EC 2.4.2.22, 2.4.2.7, 2.4.2.8), encoded by WP_000551283.1.
- H2O + GMP -> Guanosine + Phosphate in the cytosol. Guanosine 5'-monophosphate phosphohydrolase (EC 3.1.3.5), encoded by WP_000645780.1.
- ATP + H+ + GMP <-> ADP + GDP in the cytosol. ATP:GMP phosphotransferase (EC 2.7.4.8), encoded by WP_000368227.1.
- Phosphate + Xanthosine <-> XAN + Ribose 1-phosphate in the cytosol. Xanthosine:orthophosphate ribosyltransferase (EC 2.4.2.-, 2.4.2.1), encoded by WP_000160304.1 or WP_000843292.1.
- PRPP + XAN -> PPi + H+ + XMP in the cytosol. XMP:pyrophosphate phosphoribosyltransferase (EC 2.4.2.22, 2.4.2.8), encoded by WP_000421410.1.
- H2O + XMP -> Xanthosine + Phosphate in the cytosol. Xanthosine 5'-phosphate phosphohydrolase (EC 3.1.3.5), encoded by WP_000645780.1.
- H2O + NAD + IMP <-> NADH + H+ + XMP in the cytosol. IMP:NAD+ oxidoreductase (EC 1.1.1.205), encoded by WP_000264071.1.
- Phosphate + Deoxyinosine <-> HYXN + deoxyribose-1-phosphate in the cytosol. Deoxyinosine:orthophosphate ribosyltransferase (EC 2.4.2.1, 2.4.2.4), encoded by WP_000160304.1 or WP_000843292.1.
- H2O + IMP <-> FAICAR in the cytosol. IMP 1,2-hydrolase (decyclizing) (EC 2.1.2.3, 3.5.4.10), encoded by WP_000709290.1.
- 10-Formyltetrahydrofolate + AICAR <-> Tetrahydrofolate + FAICAR in the cytosol. 10-Formyltetrahydrofolate:5'-phosphoribosyl-5-amino-4-imidazolecarboxamide formyltransferase (EC 2.1.2.3), encoded by WP_000709290.1.
- 10-Formyltetrahydrofolate + GAR <-> H+ + Tetrahydrofolate + N-Formyl-GAR in the cytosol. 10-Formyltetrahydrofolate:5'-phosphoribosylglycinamide formyltransferase (EC 2.1.2.2), encoded by WP_000238664.1.
- H2O + ATP + L-Glutamine + N-Formyl-GAR -> ADP + Phosphate + L-Glutamate + H+ + 5'-Phosphoribosylformylglycinamidine in the cytosol. 5'-Phosphoribosylformylglycinamide:L-glutamine amido-ligase (ADP-forming) (EC 6.3.5.3), encoded by WP_000032727.1 and WP_000666799.1 and WP_000848350.1.
- 5'-Phosphoribosylformylglycinamidine + ATP -> AIR + ADP + Phosphate + H+ in the cytosol. 2-(Formamido)-N1-(5-phosphoribosyl)acetamidine cyclo-ligase (ADP-forming) (EC 6.3.3.1), encoded by WP_000030812.1.
- ATP + H2CO3 + AIR -> ADP + Phosphate + H+ + 5-phosphoribosyl-5-carboxyaminoimidazole in the cytosol. 5-amino-1-(5-phospho-D-ribosyl)imidazole:carbon-dioxide ligase (ADP-forming) (EC 6.3.4.18), encoded by WP_002871056.1.
- 5-phosphoribosyl-5-carboxyaminoimidazole <-> 5'-Phosphoribosyl-4-carboxy-5-aminoimidazole in the cytosol. 5-carboxyamino-1-(5-phospho-D-ribosyl)imidazole carboxymutase (EC 5.4.99.18), encoded by WP_000861572.1.
- 5'-Phosphoribosyl-4-carboxy-5-aminoimidazole + ATP + L-Aspartate -> SAICAR + ADP + Phosphate + H+ in the cytosol. 1-(5-Phosphoribosyl)-5-amino-4-carboxyimidazole:L-aspartate ligase (ADP-forming) (EC 6.3.2.6), encoded by WP_000174053.1.
- H2O + L-Glutamine + PRPP -> 5-Phosphoribosylamine + PPi + L-Glutamate + H+ in the cytosol. 5-phosphoribosylamine:diphosphate phospho-alpha-D-ribosyltransferase (glutamate-amidating) (EC 2.4.2.14), encoded by WP_000483713.1.
- ATP + Glycine + 5-Phosphoribosylamine -> ADP + Phosphate + H+ + GAR in the cytosol. 5-Phospho-D-ribosylamine:glycine ligase (ADP-forming) (EC 6.3.4.13), encoded by WP_001101908.1.
- Guanosine 3',5'-bis(diphosphate) + H2O -> GDP + PPi in the cytosol. guanosine-3',5'-bis(diphosphate) 3'-diphosphohydrolase (EC 3.1.7.2), encoded by WP_001058583.1.
- ATP + AMP + H+ <-> 2 ADP in the cytosol. ATP:AMP phosphotransferase (EC 2.7.4.3), encoded by WP_001836318.1.
- GTP + trdrd -> H2O + dGTP + trdox in the cytosol. 2'-Deoxyguanosine 5'-triphosphate:oxydized-thioredoxin 2'-oxidoreductase (EC 1.17.4.2), encoded by WP_001071717.1.
- dGTP + Pyruvate <-> dGDP + Phosphoenolpyruvate + H+ in the cytosol. dGTP:pyruvate 2-O-phosphotransferase (EC 2.7.1.40), encoded by WP_001232648.1.
- Pyruvate + dATP <-> Phosphoenolpyruvate + H+ + dADP in the cytosol. dATP:pyruvate 2-O-phosphotransferase (EC 2.7.1.40), encoded by WP_001232648.1.
- ATP + H+ + dAMP <-> ADP + dADP in the cytosol. ATP:dAMP phosphotransferase (EC 2.7.4.11, 2.7.4.3), encoded by WP_001836318.1.
- ATP + dADP <-> ADP + dATP in the cytosol. ATP:dADP phosphotransferase (EC 2.7.4.6), encoded by WP_000442480.1.
- ATP + H+ + dGMP <-> ADP + dGDP in the cytosol. ATP:(d)GMP phosphotransferase (EC 2.7.4.12, 2.7.4.8), encoded by WP_000368227.1.
- ATP + dGDP <-> ADP + dGTP in the cytosol. ATP:dGDP phosphotransferase (EC 2.7.4.6), encoded by WP_000442480.1.
- H2O + dGTP -> PPi + 2 H+ + dGMP in the cytosol. 2'-Deoxyguanosine 5'-triphosphate diphosphohydrolase (EC 3.6.1.-, 3.6.1.19), encoded by WP_000951450.1.
- dGMP + H2O -> Deoxyguanosine + Phosphate in the cytosol. 2'-Deoxyguanosine 5'-monophosphate phosphohydrolase (EC 3.1.3.5), encoded by WP_000645780.1.
- ATP + Deoxyguanosine -> ADP + H+ + dGMP in the cytosol. ATP:deoxyguanosine 5'-phosphotransferase (EC 2.7.1.113), encoded by WP_001039519.1 and WP_001067262.1.
- ATP + GDP <-> ADP + GTP in the cytosol. ATP:GDP phosphotransferase (EC 2.7.4.6), encoded by WP_000442480.1.
- H2O + AMP -> Phosphate + Adenosine in the cytosol. Adenosine 5'-monophosphate phosphohydrolase (EC 3.1.3.5), encoded by WP_000645780.1.
- ATP + IDP <-> ADP + ITP in the cytosol. ATP:IDP phosphotransferase (EC 2.7.4.6), encoded by WP_000442480.1.
- ITP + H2O -> PPi + 2 H+ + IMP in the cytosol. Inosine 5'-triphosphate pyrophosphohydrolase (EC 3.6.1.-, 3.6.1.19, 3.6.1.8), encoded by WP_000659317.1.
- ADPribose + H2O -> AMP + 2 H+ + ribose-5-phosphate in the cytosol. ADPribose ribophosphohydrolase (EC 3.6.1.-, 3.6.1.13, 3.6.1.21), encoded by WP_000365246.1.
- ADP + trdrd -> H2O + dADP + trdox in the cytosol. 2'-Deoxyadenosine 5'-diphosphate:oxidized-thioredoxin 2'-oxidoreductase (EC 1.17.4.1), encoded by WP_000562498.1 and WP_000692521.1 and WP_000855505.1.
- Pyruvate + GTP -> GDP + Phosphoenolpyruvate + H+ in the cytosol. GTP:pyruvate 2-O-phosphotransferase (EC 2.7.1.40), encoded by WP_001232648.1.
- ATP + GTP -> Guanosine 5'-triphosphate,3'-diphosphate + AMP + 2 H+ in the cytosol. ATP:GTP 3'-diphosphotransferase (EC 2.7.6.5), encoded by WP_001058583.1 or WP_001077683.1 or WP_000289136.1.
- ATP -> cAMP + PPi + H+ in the cytosol. ATP diphosphate-lyase (cyclizing; 3',5'-cyclic-AMP-forming) (EC 4.6.1.1), encoded by WP_000224622.1.
- H2O + 2 H+ + Urea -> CO2 + 2 NH3 in the cytosol. Urea amidohydrolase (EC 3.5.1.5), encoded by (WP_000008673.1 and WP_000612128.1 and WP_001836325.1) or (WP_000002973.1 and WP_000344352.1 and WP_000565255.1 and WP_000634589.1).
- 2',3'-Cyclic AMP + H2O -> 3'-AMP + H+ in the cytosol. 2',3'-Cyclic AMP 3'-nucleotidohydrolase (EC 3.1.4.16), encoded by WP_000065035.1 or WP_000414177.1.
- 2',3'-Cyclic GMP + H2O -> Gp + H+ in the cytosol. 2',3'-Cyclic GMP 3'-nucleotidohydrolase (EC 3.1.4.16), encoded by WP_000065035.1 or WP_000414177.1.
- H2O + GTP -> Phosphate + GDP + H+ in the cytosol. GTP phosphohydrolase (vesicle-releasing) (EC 3.6.1.15, 3.6.1.5, 3.6.5.1), encoded by WP_000847933.1.
- H2O + GTP -> PPi + 2 H+ + GMP in the cytosol. GTP diphosphohydrolase (diphosphate-forming) (EC 3.6.1.19, 3.6.1.8), encoded by WP_000951450.1.
- GDP + trdrd -> H2O + dGDP + trdox in the cytosol. 2'-Deoxyguanosine 5'-diphosphate:oxidized-thioredoxin 2'-oxidoreductase (EC 1.17.4.1), encoded by (WP_000562498.1 and WP_000692521.1 and WP_000855505.1) or WP_001065801.1 or WP_000240662.1 or WP_001018928.1.
- ATP + CO2 + NH3 <-> ADP + 2 H+ + Carbamoylphosphate in the cytosol. ATP:carbamate phosphotransferase (EC 2.7.2.2), encoded by WP_001074342.1 or WP_000660034.1.
- H2O + ATP -> PPi + AMP + 2 H+ in the cytosol. ATP diphosphohydrolase (diphosphate-forming) (EC 3.6.1.8), encoded by WP_000951450.1.
- dITP + H2O -> dIMP + PPi + 2 H+ in the cytosol. 2'-Deoxyinosine-5'-triphosphate pyrophosphohydrolase (EC 3.6.1.-, 3.6.1.19), encoded by WP_000659317.1.
- ATP + trdrd -> H2O + dATP + trdox in the cytosol. 2'-Deoxyadenosine 5'-triphosphate:oxydized-thioredoxin 2'-oxidoreductase (EC 1.17.4.2), encoded by WP_001071717.1.
- 5-Hydroxy-2-oxo-4-ureido-2,5-dihydro-1H-imidazole-5-carboxylate -> (R)-Allantoin + CO2 in the cytosol. rxn04457, no gene assigned.
- ATP + Deoxyadenosine -> dAMP + ADP + H+ in the cytosol. ATP:deoxyadenosine 5'-phosphotransferase (EC 2.7.1.76), encoded by WP_001039519.1 and WP_001067262.1.
- H2O + dAMP -> Phosphate + Deoxyadenosine in the cytosol. 2'-Deoxyadenosine 5'-monophosphate phosphohydrolase (EC 3.1.3.5), encoded by WP_000645780.1.

Genes: WP_000551283.1, WP_000160304.1, WP_000843292.1, WP_000572878.1, WP_000364542.1, WP_000659317.1, WP_001058583.1, WP_000688126.1, WP_001836318.1, WP_000645780.1, WP_001232648.1, WP_000424966.1, WP_001071717.1, WP_001039519.1, WP_001067262.1, WP_000823215.1, WP_000483713.1, WP_000442480.1, WP_000095327.1, WP_000368227.1, WP_000174053.1, WP_000421410.1, WP_000709290.1, WP_000861572.1, WP_000365246.1, WP_001101908.1, WP_000562498.1, WP_000692521.1, WP_000855505.1, WP_001077683.1, WP_000289136.1, WP_000224622.1, WP_000008673.1, WP_000612128.1, WP_001836325.1, WP_000002973.1, WP_000344352.1, WP_000565255.1, WP_000634589.1, WP_000030812.1, WP_000065035.1, WP_000414177.1, WP_000264071.1, WP_000847933.1, WP_000951450.1, WP_000032727.1, WP_000666799.1, WP_000848350.1, WP_001065801.1, WP_000240662.1, WP_001018928.1, WP_001074342.1, WP_000660034.1, WP_002871056.1, WP_000238664.1